One subsystem of Automatically generated model for Zebrafish-Liver-wt - Zebrafish-Liver-wt (SimonLammmm/ad-pd-retinoid), a genome-scale metabolic model of an organism or community that the file does not name: 153 reactions.
The model file names no subsystems; reactions are grouped by the subsystem or pathway that their identifiers have in BiGG, VMH, KEGG or MetaCyc, so a group may be only a fragment of its pathway.

reaction | equation | compartment | EC | gene rule | PMID
Ca2+-transporting ATPase [plasma membrane] | H2O [cytoplasm] + ATP [cytoplasm] + Calcium [cytoplasm] => ADP [cytoplasm] + Phosphate [cytoplasm] + Calcium [extracellular space] | several | 3.6.3.8 | - | -
Oxygen transport via diffusion | O2 [extracellular space] => O2 [cytoplasm] | several | - | - | -
5-hydroxy-L-tryptophan secretion via secretory vesicle (ATP driven) | 2 H2O [cytoplasm] + 2 ATP [cytoplasm] + 3 5htrp c [cytoplasm] => 2 ADP [cytoplasm] + 2 Phosphate [cytoplasm] + 2 H+ [cytoplasm] + 3 5htrp c [extracellular space] | several | - | - | -
Acetylcholine secretion via secretory vesicle (ATP driven) | 2 H2O [cytoplasm] + 2 ATP [cytoplasm] + 3 Ach c [cytoplasm] => 2 ADP [cytoplasm] + 2 Phosphate [cytoplasm] + 2 H+ [cytoplasm] + 3 Ach c [extracellular space] | several | - | - | -
Adrenaline secretion via secretory vesicle (ATP driven) | 2 H2O [cytoplasm] + 2 ATP [cytoplasm] + 3 Adrnl c [cytoplasm] => 2 ADP [cytoplasm] + 2 Phosphate [cytoplasm] + 2 H+ [cytoplasm] + 3 Adrnl c [extracellular space] | several | - | - | -
glucuronidated compound transport | H2O [cytoplasm] + ATP [cytoplasm] + Ahandrostanglc c [cytoplasm] => ADP [cytoplasm] + Phosphate [cytoplasm] + H+ [cytoplasm] + Ahandrostanglc c [extracellular space] | several | - | - | -
glucuronidated compound transport | H2O [cytoplasm] + ATP [cytoplasm] + Andrstrnglc c [cytoplasm] => ADP [cytoplasm] + Phosphate [cytoplasm] + H+ [cytoplasm] + Andrstrnglc c [extracellular space] | several | - | - | -
L-arginine transport in via sodium symport | L-Arginine [extracellular space] + Sodium [extracellular space] => L-Arginine [cytoplasm] + Sodium [cytoplasm] | several | - | - | -
L-ascorbate transport via proton symport | L-Ascorbate [extracellular space] + Sodium [extracellular space] <=> L-Ascorbate [cytoplasm] + Sodium [cytoplasm] | several | - | - | -
B-alanine secretion via secretory vesicle (ATP driven) | H2O [cytoplasm] + ATP [cytoplasm] + 3 Beta-Alanine [cytoplasm] => ADP [cytoplasm] + Phosphate [cytoplasm] + H+ [cytoplasm] + 3 Beta-Alanine [extracellular space] | several | - | - | -
Biotin reversible transport via proton symport | H+ [extracellular space] + Biotin [extracellular space] <=> H+ [cytoplasm] + Biotin [cytoplasm] | several | - | - | -
Biotin uptake (antiport) | H+ [cytoplasm] + Biotin [extracellular space] => H+ [extracellular space] + Biotin [cytoplasm] | several | - | - | -
cAMP transport (ATP-dependent) | H2O [cytoplasm] + ATP [cytoplasm] + CAMP [cytoplasm] => ADP [cytoplasm] + Phosphate [cytoplasm] + H+ [cytoplasm] + CAMP [extracellular space] | several | - | - | -
cGMP transport (ATP-dependent) | H2O [cytoplasm] + ATP [cytoplasm] + 3',5'-Cyclic GMP [cytoplasm] => ADP [cytoplasm] + Phosphate [cytoplasm] + H+ [cytoplasm] + 3',5'-Cyclic GMP [extracellular space] | several | - | - | -
Choline uniport | Choline [extracellular space] <=> Choline [cytoplasm] | several | - | - | -
citrate transport via sodium symport | Citrate [extracellular space] + 2 Sodium [extracellular space] <=> Citrate [cytoplasm] + 2 Sodium [cytoplasm] | several | - | - | -
citrate transport via sodium symport | Citrate [extracellular space] + 4 Sodium [extracellular space] <=> Citrate [cytoplasm] + 4 Sodium [cytoplasm] | several | - | - | -
dehydroascorbate transport (uniport) | Dhdascb c [extracellular space] <=> Dhdascb c [cytoplasm] | several | - | - | -
glucuronidated compound transport | H2O [cytoplasm] + ATP [cytoplasm] + Estriolglc c [cytoplasm] => ADP [cytoplasm] + Phosphate [cytoplasm] + H+ [cytoplasm] + Estriolglc c [extracellular space] | several | - | - | -
Iron  II  transport | Fe2+ [extracellular space] => Fe2+ [cytoplasm] | several | - | - | -
D-fructose transport in via uniport | D-Fructose [extracellular space] <=> D-Fructose [cytoplasm] | several | - | - | -
D-fructose transport via sodium cotransport | D-Fructose [extracellular space] + Sodium [extracellular space] <=> D-Fructose [cytoplasm] + Sodium [cytoplasm] | several | - | - | -
galactose transport (uniport) | D-Galactose [extracellular space] <=> D-Galactose [cytoplasm] | several | - | - | -
galactose transport via sodium symport | D-Galactose [extracellular space] + Sodium [extracellular space] <=> D-Galactose [cytoplasm] + Sodium [cytoplasm] | several | - | - | -
glucosamine transport (uniport) | D-Glucosamine [extracellular space] <=> D-Glucosamine [cytoplasm] | several | - | - | -
D-glucose transport in via proton symport (1:1) | D-glucose [extracellular space] + H+ [extracellular space] <=> D-glucose [cytoplasm] + H+ [cytoplasm] | several | - | - | -
glucose transport via sodium symport | D-glucose [extracellular space] + Sodium [extracellular space] <=> D-glucose [cytoplasm] + Sodium [cytoplasm] | several | - | - | -
L-histidine transport in via sodium symport | L-Histidine [extracellular space] + Sodium [extracellular space] => L-histidine [cytoplasm] + Sodium [cytoplasm] | several | - | - | -
Histidine transport (Na, H coupled) | H+ [cytoplasm] + L-Histidine [extracellular space] + 2 Sodium [extracellular space] <=> H+ [extracellular space] + L-histidine [cytoplasm] + 2 Sodium [cytoplasm] | several | - | - | -
L-isoleucine transport in via sodium symport | L-Isoleucine [extracellular space] + Sodium [extracellular space] => L-Isoleucine [cytoplasm] + Sodium [cytoplasm] | several | - | - | -
L-isoleucine transport via diffusion (extracellular to cytosol) | L-Isoleucine [extracellular space] <=> L-Isoleucine [cytoplasm] | several | - | - | -
inositol transport in via proton symport | H+ [extracellular space] + Myo-Inositol [extracellular space] <=> H+ [cytoplasm] + Myo-Inositol [cytoplasm] | several | - | - | -
inositol transport via sodium symport | Myo-Inositol [extracellular space] + Sodium [extracellular space] <=> Myo-Inositol [cytoplasm] + Sodium [cytoplasm] | several | - | - | -
inositol transport via sodium symport | Myo-Inositol [extracellular space] + 2 Sodium [extracellular space] <=> Myo-Inositol [cytoplasm] + 2 Sodium [cytoplasm] | several | - | - | -
L-lactate reversible transport via proton symport | H+ [extracellular space] + L-Lactate [extracellular space] <=> H+ [cytoplasm] + L-Lactate [cytoplasm] | several | - | - | -
maltose transport (uniport) | Maltose [extracellular space] <=> Maltose [cytoplasm] | several | - | - | -
mannose transport (uniport) | D-Mannose [extracellular space] <=> D-Mannose [cytoplasm] | several | - | - | -
D-mannose transport via sodium cotransport | D-Mannose [extracellular space] + Sodium [extracellular space] <=> D-Mannose [cytoplasm] + Sodium [cytoplasm] | several | - | - | -
L-methionine transport in via sodium symport | L-Methionine [extracellular space] + Sodium [extracellular space] => L-Methionine [cytoplasm] + Sodium [cytoplasm] | several | - | - | -
L-methionine transport via diffusion (extracellular to cytosol) | L-Methionine [extracellular space] <=> L-Methionine [cytoplasm] | several | - | - | -
sodium transport (uniport) | Sodium [extracellular space] <=> Sodium [cytoplasm] | several | - | - | -
sodium proton antiporter (H:NA is 1:1) | H+ [extracellular space] + Sodium [cytoplasm] <=> H+ [cytoplasm] + Sodium [extracellular space] | several | - | - | -
heme transport | Protoheme [extracellular space] => Protoheme [cytoplasm] | several | - | - | -
L-phenylalanine transport in via sodium symport | L-Phenylalanine [extracellular space] + Sodium [extracellular space] => L-Phenylalanine [cytoplasm] + Sodium [cytoplasm] | several | - | - | -
L-phenylalanine transport via diffusion (extracellular to cytosol) | L-Phenylalanine [extracellular space] <=> L-Phenylalanine [cytoplasm] | several | - | - | -
phosphate transport in/out via Na+ symporter | Phosphate [extracellular space] + 1.5 Sodium [extracellular space] <=> Phosphate [cytoplasm] + 1.5 Sodium [cytoplasm] | several | - | - | -
L-proline reversible transport via proton symport | H+ [extracellular space] + L-Proline [extracellular space] <=> H+ [cytoplasm] + L-Proline [cytoplasm] | several | - | - | -
Na+/Proline-L symporter | L-Proline [extracellular space] + Sodium [extracellular space] => L-Proline [cytoplasm] + Sodium [cytoplasm] | several | - | - | -
sulfate transport via sodium symport | Sulfate [extracellular space] + 2 Sodium [extracellular space] <=> Sulfate [cytoplasm] + 2 Sodium [cytoplasm] | several | - | - | -
sulfate transport via sodium symport (3:1) | Sulfate [extracellular space] + 3 Sodium [extracellular space] <=> Sulfate [cytoplasm] + 3 Sodium [cytoplasm] | several | - | - | -
sphingosine-1-phosphate transport | Sphs1p c [cytoplasm] <=> Sphs1p c [extracellular space] | several | - | - | -
succinate transport via sodium symport | Succinate [extracellular space] + 2 Sodium [extracellular space] <=> Succinate [cytoplasm] + 2 Sodium [cytoplasm] | several | - | - | -
L-tryptophan transport | L-Tryptophan [extracellular space] <=> L-tryptophan [cytoplasm] | several | - | - | -
L-tryptophan transport in via sodium symport | L-Tryptophan [extracellular space] + Sodium [extracellular space] => L-tryptophan [cytoplasm] + Sodium [cytoplasm] | several | - | - | -
glucuronidated compound transport | H2O [cytoplasm] + ATP [cytoplasm] + Tststeroneglc c [cytoplasm] => ADP [cytoplasm] + Phosphate [cytoplasm] + H+ [cytoplasm] + Tststeroneglc c [extracellular space] | several | - | - | -
L-tyrosine transport | L-Tyrosine [extracellular space] <=> L-Tyrosine [cytoplasm] | several | - | - | -
L-tyrosine transport in via sodium symport | L-Tyrosine [extracellular space] + Sodium [extracellular space] => L-Tyrosine [cytoplasm] + Sodium [cytoplasm] | several | - | - | -
L-valine transport in via sodium symport | L-Valine [extracellular space] + Sodium [extracellular space] => L-Valine [cytoplasm] + Sodium [cytoplasm] | several | - | - | -
L-valine transport via diffusion (extracellular to cytosol) | L-Valine [extracellular space] <=> L-Valine [cytoplasm] | several | - | - | -
hydrolysis of cholesterol ester by cholesterol esterase  [plasma membrane] | H2O + cholesterol ester => H+ + Chsterol c + R total | extracellular space | 3.1.1.13 | - | -
triacylglycerol transport | Triacylglycerol [extracellular space] <=> Triacylglycerol [cytoplasm] | several | - | - | -
phosphatidylethanolamine transport | Phosphatidylethanolamine [cytoplasm] <=> Phosphatidylethanolamine [extracellular space] | several | - | - | -
bicarbonate transport (Na/HCO3 1:2 cotransport) | 2 Bicarbonate [extracellular space] + Sodium [extracellular space] <=> 2 Bicarbonate [cytoplasm] + Sodium [cytoplasm] | several | - | - | -
bicarbonate transport (Na/HCO3 cotransport) | 3 Bicarbonate [extracellular space] + Sodium [extracellular space] <=> 3 Bicarbonate [cytoplasm] + Sodium [cytoplasm] | several | - | - | -
bilirubin beta-diglucuronide transport via bicarbonate countertransport | Bicarbonate [cytoplasm] + Bildglcur c [extracellular space] <=> Bicarbonate [extracellular space] + Bildglcur c [cytoplasm] | several | - | - | -
bilirubin beta-diglucuronide transport MDR | H2O [cytoplasm] + ATP [cytoplasm] + Bildglcur c [cytoplasm] => ADP [cytoplasm] + Phosphate [cytoplasm] + H+ [cytoplasm] + Bildglcur c [extracellular space] | several | - | - | -
bicarbonate transport (Cl-/HCO3- exchange) | Bicarbonate [extracellular space] + Chloride [cytoplasm] <=> Bicarbonate [cytoplasm] + Chloride [extracellular space] | several | - | - | -
chloride transport via formate countertransport | Formate [cytoplasm] + 2 Chloride [extracellular space] => Formate [extracellular space] + 2 Chloride [cytoplasm] | several | - | - | -
glycine reversible transport via sodium and chloride symport (2:1:1) | Glycine [extracellular space] + Chloride [extracellular space] + 2 Sodium [extracellular space] <=> Glycine [cytoplasm] + Chloride [cytoplasm] + 2 Sodium [cytoplasm] | several | - | - | -
bicarbonate transport (HCl/NaHCO3 exchange) | H+ [cytoplasm] + Bicarbonate [extracellular space] + Chloride [cytoplasm] + Sodium [extracellular space] <=> H+ [extracellular space] + Bicarbonate [cytoplasm] + Chloride [extracellular space] + Sodium [cytoplasm] | several | - | - | -
chloride transport via bicarbonate countertransport (2:1) | Bicarbonate [cytoplasm] + 2 Chloride [extracellular space] => Bicarbonate [extracellular space] + 2 Chloride [cytoplasm] | several | - | - | -
sulfate transport via chloride countertransport (2:1) | 2 Sulfate [extracellular space] + Chloride [cytoplasm] => 2 Sulfate [cytoplasm] + Chloride [extracellular space] | several | - | - | -
bicarbonate transport (Na/HCO3 cotransport) | Bicarbonate [extracellular space] + Sodium [extracellular space] <=> Bicarbonate [cytoplasm] + Sodium [cytoplasm] | several | - | - | -
prostaglandin transport via bicarbonate countertransport | Bicarbonate [cytoplasm] + Prostge2 c [extracellular space] <=> Bicarbonate [extracellular space] + Prostge2 c [cytoplasm] | several | - | - | -
T3 transport via bicarbonate countertransport | Bicarbonate [cytoplasm] + Triodthy c [extracellular space] <=> Bicarbonate [extracellular space] + Triodthy c [cytoplasm] | several | - | - | -
prostaglandin uniport | Prostge2 c [extracellular space] <=> Prostge2 c [cytoplasm] | several | - | - | -
prostaglandine E2 transport (ATP-dependent) | H2O [cytoplasm] + ATP [cytoplasm] + Prostge2 c [cytoplasm] => ADP [cytoplasm] + Phosphate [cytoplasm] + H+ [cytoplasm] + Prostge2 c [extracellular space] | several | - | - | -
sulfate transport via bicarbonate countertransport | Sulfate [extracellular space] + 2 Bicarbonate [cytoplasm] => Sulfate [cytoplasm] + 2 Bicarbonate [extracellular space] | several | - | - | -
D-alanine/glycine reversible exchange | Glycine [cytoplasm] + D-Alanine [extracellular space] <=> Glycine [extracellular space] + D-Alanine [cytoplasm] | several | - | - | -
L-alanine/glutamine reversible exchange | L-Glutamine [cytoplasm] + D-Alanine [extracellular space] <=> L-Glutamine [extracellular space] + D-Alanine [cytoplasm] | several | - | - | -
L-alanine/glutamine reversible exchange | L-Alanine [extracellular space] + L-Glutamine [cytoplasm] <=> L-Alanine [cytoplasm] + L-Glutamine [extracellular space] | several | - | - | -
L-alanine/glycine reversible exchange | Glycine [cytoplasm] + L-Alanine [extracellular space] <=> Glycine [extracellular space] + L-Alanine [cytoplasm] | several | - | - | -
L-alanine reversible transport via proton symport | L-Alanine [extracellular space] + H+ [extracellular space] <=> L-Alanine [cytoplasm] + H+ [cytoplasm] | several | - | - | -
Alanine transport (Na, H coupled) | L-Alanine [extracellular space] + H+ [cytoplasm] + 2 Sodium [extracellular space] <=> L-Alanine [cytoplasm] + H+ [extracellular space] + 2 Sodium [cytoplasm] | several | - | - | -
L-alanine/L-asparagine Na-dependent exchange (Asn-L in) | L-Alanine [cytoplasm] + L-Asparagine [extracellular space] + Sodium [extracellular space] => L-Alanine [extracellular space] + L-Asparagine [cytoplasm] + Sodium [cytoplasm] | several | - | - | -
L-alanine/L-asparagine Na-dependent exchange (Ala-L in) | L-Alanine [extracellular space] + L-Asparagine [cytoplasm] + Sodium [extracellular space] => L-Alanine [cytoplasm] + L-Asparagine [extracellular space] + Sodium [cytoplasm] | several | - | - | -
L-alanine/L-cysteine Na-dependent exchange (Ala-L in) | L-Alanine [cytoplasm] + L-Cysteine [extracellular space] + Sodium [extracellular space] => L-Alanine [extracellular space] + L-Cysteine [cytoplasm] + Sodium [cytoplasm] | several | - | - | -
L-alanine/L-cysteine Na-dependent exchange (Ala-L in) | L-Alanine [extracellular space] + L-Cysteine [cytoplasm] + Sodium [extracellular space] => L-Alanine [cytoplasm] + L-Cysteine [extracellular space] + Sodium [cytoplasm] | several | - | - | -
L-alanine/L-glutamine Na-dependent exchange (Gln-L in) | L-Alanine [cytoplasm] + L-Glutamine [extracellular space] + Sodium [extracellular space] => L-Alanine [extracellular space] + L-Glutamine [cytoplasm] + Sodium [cytoplasm] | several | - | - | -
L-alanine/L-glutamine Na-dependent exchange (Ala-L in) | L-Alanine [extracellular space] + L-Glutamine [cytoplasm] + Sodium [extracellular space] => L-Alanine [cytoplasm] + L-Glutamine [extracellular space] + Sodium [cytoplasm] | several | - | - | -
L-alanine/L-serine Na-dependent exchange (Ser-L in) | L-Alanine [cytoplasm] + L-Serine [extracellular space] + Sodium [extracellular space] => L-Alanine [extracellular space] + L-Serine [cytoplasm] + Sodium [cytoplasm] | several | - | - | -
L-alanine/L-serine Na-dependent exchange (Ala-L in) | L-Alanine [extracellular space] + L-Serine [cytoplasm] + Sodium [extracellular space] => L-Alanine [cytoplasm] + L-Serine [extracellular space] + Sodium [cytoplasm] | several | - | - | -
L-alanine/L-threonine Na-dependent exchange (Thr-L in) | L-Alanine [cytoplasm] + L-Threonine [extracellular space] + Sodium [extracellular space] => L-Alanine [extracellular space] + L-Threonine [cytoplasm] + Sodium [cytoplasm] | several | - | - | -
L-alanine/L-threonine Na-dependent exchange (Ala-L in) | L-Alanine [extracellular space] + L-Threonine [cytoplasm] + Sodium [extracellular space] => L-Alanine [cytoplasm] + L-Threonine [extracellular space] + Sodium [cytoplasm] | several | - | - | -
L-threonine/L-asparagine Na-dependent exchange (Thr-L in) | L-Asparagine [cytoplasm] + L-Threonine [extracellular space] + Sodium [extracellular space] => L-Asparagine [extracellular space] + L-Threonine [cytoplasm] + Sodium [cytoplasm] | several | - | - | -
L-cysteine/L-asparagine Na-dependent exchange (Asn-L in) | L-Cysteine [cytoplasm] + L-Asparagine [extracellular space] + Sodium [extracellular space] => L-Cysteine [extracellular space] + L-Asparagine [cytoplasm] + Sodium [cytoplasm] | several | - | - | -
Asparagine transport (Na, H coupled) | H+ [cytoplasm] + L-Asparagine [extracellular space] + 2 Sodium [extracellular space] <=> H+ [extracellular space] + L-Asparagine [cytoplasm] + 2 Sodium [cytoplasm] | several | - | - | -
L-cysteine/L-asparagine Na-dependent exchange (Cys-L in) | L-Cysteine [extracellular space] + L-Asparagine [cytoplasm] + Sodium [extracellular space] => L-Cysteine [cytoplasm] + L-Asparagine [extracellular space] + Sodium [cytoplasm] | several | - | - | -
L-glutamine/L-asparagine Na-dependent exchange (Asn-L in) | L-Glutamine [cytoplasm] + L-Asparagine [extracellular space] + Sodium [extracellular space] => L-Glutamine [extracellular space] + L-Asparagine [cytoplasm] + Sodium [cytoplasm] | several | - | - | -
L-glutamine/L-asparagine Na-dependent exchange (Gln-L in) | L-Glutamine [extracellular space] + L-Asparagine [cytoplasm] + Sodium [extracellular space] => L-Glutamine [cytoplasm] + L-Asparagine [extracellular space] + Sodium [cytoplasm] | several | - | - | -
L-serine/L-asparagine Na-dependent exchange (Asn-L in) | L-Serine [cytoplasm] + L-Asparagine [extracellular space] + Sodium [extracellular space] => L-Serine [extracellular space] + L-Asparagine [cytoplasm] + Sodium [cytoplasm] | several | - | - | -
L-serine/L-asparagine Na-dependent exchange (Ser-L in) | L-Serine [extracellular space] + L-Asparagine [cytoplasm] + Sodium [extracellular space] => L-Serine [cytoplasm] + L-Asparagine [extracellular space] + Sodium [cytoplasm] | several | - | - | -
L-threonine/L-asparagine Na-dependent exchange (Asn-L in) | L-Asparagine [extracellular space] + L-Threonine [cytoplasm] + Sodium [extracellular space] => L-Asparagine [cytoplasm] + L-Threonine [extracellular space] + Sodium [cytoplasm] | several | - | - | -
L-cysteine/L-threonine Na-dependent exchange (Thr-L in) | L-Cysteine [cytoplasm] + L-Threonine [extracellular space] + Sodium [extracellular space] => L-Cysteine [extracellular space] + L-Threonine [cytoplasm] + Sodium [cytoplasm] | several | - | - | -
L-cysteine/L-glutamine Na-dependent exchange (Cys-L in) | L-Glutamine [cytoplasm] + L-Cysteine [extracellular space] + Sodium [extracellular space] => L-Glutamine [extracellular space] + L-Cysteine [cytoplasm] + Sodium [cytoplasm] | several | - | - | -
L-cysteine/L-glutamine reversible exchanger | L-Glutamine [cytoplasm] + L-Cysteine [extracellular space] <=> L-Glutamine [extracellular space] + L-Cysteine [cytoplasm] | several | - | - | -
L-cysteine/glycine exchanger | Glycine [extracellular space] + L-Cysteine [cytoplasm] => Glycine [cytoplasm] + L-Cysteine [extracellular space] | several | - | - | -
L-serine/L-cysteine Na-dependent exchange (Cys-L in) | L-Serine [cytoplasm] + L-Cysteine [extracellular space] + Sodium [extracellular space] => L-Serine [extracellular space] + L-Cysteine [cytoplasm] + Sodium [cytoplasm] | several | - | - | -
L-cysteine transport via diffusion (extracellular to cytosol) | L-Cysteine [extracellular space] <=> L-Cysteine [cytoplasm] | several | - | - | -
L-cysteine/L-glutamine Na-dependent exchange (Gln-L in) | L-Glutamine [extracellular space] + L-Cysteine [cytoplasm] + Sodium [extracellular space] => L-Glutamine [cytoplasm] + L-Cysteine [extracellular space] + Sodium [cytoplasm] | several | - | - | -
L-cysteine/L-threonine Na-dependent exchange (Cys-L in) | L-Cysteine [extracellular space] + L-Threonine [cytoplasm] + Sodium [extracellular space] => L-Cysteine [cytoplasm] + L-Threonine [extracellular space] + Sodium [cytoplasm] | several | - | - | -
L-serine/L-cysteine Na-dependent exchange (Ser-L in) | L-Serine [extracellular space] + L-Cysteine [cytoplasm] + Sodium [extracellular space] => L-Serine [cytoplasm] + L-Cysteine [extracellular space] + Sodium [cytoplasm] | several | - | - | -
L-cysteine reversible transport via sodium symport | L-Cysteine [extracellular space] + Sodium [extracellular space] => L-Cysteine [cytoplasm] + Sodium [cytoplasm] | several | - | - | -
L-cystine/glycine exchanger (cystine in) | L-Serine [cytoplasm] + L-Cystine [extracellular space] => L-Serine [extracellular space] + L-Cystine [cytoplasm] | several | - | - | -
L-serine/L-glutamine Na-dependent exchange (Ser-L in) | L-Glutamine [cytoplasm] + L-Serine [extracellular space] + Sodium [extracellular space] => L-Glutamine [extracellular space] + L-Serine [cytoplasm] + Sodium [cytoplasm] | several | - | - | -
L-serine/L-glutamine Na-dependent exchange (Gln-L in) | L-Glutamine [extracellular space] + L-Serine [cytoplasm] + Sodium [extracellular space] => L-Glutamine [cytoplasm] + L-Serine [extracellular space] + Sodium [cytoplasm] | several | - | - | -
Glutamine transport (Na, H coupled) | L-Glutamine [extracellular space] + H+ [cytoplasm] + 2 Sodium [extracellular space] <=> L-Glutamine [cytoplasm] + H+ [extracellular space] + 2 Sodium [cytoplasm] | several | - | - | -
L-Serine/Glutamine reversible exchange | L-Glutamine [cytoplasm] + L-Serine [extracellular space] <=> L-Glutamine [extracellular space] + L-Serine [cytoplasm] | several | - | - | -
L-threonine/L-glutamine Na-dependent exchange (Gln-L in) | L-Glutamine [extracellular space] + L-Threonine [cytoplasm] + Sodium [extracellular space] => L-Glutamine [cytoplasm] + L-Threonine [extracellular space] + Sodium [cytoplasm] | several | - | - | -
L-threonine/L-glutamine Na-dependent exchange (Thr-L in) | L-Glutamine [cytoplasm] + L-Threonine [extracellular space] + Sodium [extracellular space] => L-Glutamine [extracellular space] + L-Threonine [cytoplasm] + Sodium [cytoplasm] | several | - | - | -
L-glutamine reversible transport via sodium symport | L-Glutamine [extracellular space] + Sodium [extracellular space] => L-Glutamine [cytoplasm] + Sodium [cytoplasm] | several | - | - | -
L-threonine/glycine reversible exchange | L-Glutamine [cytoplasm] + L-Threonine [extracellular space] <=> L-Glutamine [extracellular space] + L-Threonine [cytoplasm] | several | - | - | -
L-serine/L-threonine Na-dependent exchange (Ser-L in) | L-Serine [extracellular space] + L-Threonine [cytoplasm] + Sodium [extracellular space] => L-Serine [cytoplasm] + L-Threonine [extracellular space] + Sodium [cytoplasm] | several | - | - | -
L-Serine/Glycine reversible exchange | Glycine [cytoplasm] + L-Serine [extracellular space] <=> Glycine [extracellular space] + L-Serine [cytoplasm] | several | - | - | -
glycine reversible transport via proton symport | Glycine [extracellular space] + H+ [extracellular space] <=> Glycine [cytoplasm] + H+ [cytoplasm] | several | - | - | -
Glycine secretion via secretory vesicle (ATP driven) | H2O [cytoplasm] + ATP [cytoplasm] + 3 Glycine [cytoplasm] => ADP [cytoplasm] + Phosphate [cytoplasm] + 3 Glycine [extracellular space] + H+ [cytoplasm] | several | - | - | -
glycine transport via sodium symport | Glycine [extracellular space] + Sodium [extracellular space] => Glycine [cytoplasm] + Sodium [cytoplasm] | several | - | - | -
L-threonine/glycine reversible exchange | Glycine [cytoplasm] + L-Threonine [extracellular space] <=> Glycine [extracellular space] + L-Threonine [cytoplasm] | several | - | - | -
L-serine/L-threonine Na-dependent exchange (Thr-L in) | L-Serine [cytoplasm] + L-Threonine [extracellular space] + Sodium [extracellular space] => L-Serine [extracellular space] + L-Threonine [cytoplasm] + Sodium [cytoplasm] | several | - | - | -
Serine/Lysine Na-dependent exchange (Ser in) | L-Lysine [cytoplasm] + L-Serine [extracellular space] + Sodium [extracellular space] => L-Lysine [extracellular space] + L-Serine [cytoplasm] + Sodium [cytoplasm] | several | - | - | -
L-lysine transport in via sodium symport | L-Lysine [extracellular space] + Sodium [extracellular space] => L-Lysine [cytoplasm] + Sodium [cytoplasm] | several | - | - | -
Arginine/Lysine exchanger (Arg in) | L-Lysine [cytoplasm] + L-Arginine [extracellular space] => L-Lysine [extracellular space] + L-Arginine [cytoplasm] | several | - | - | -
L-serine via sodium symport | L-Serine [extracellular space] + Sodium [extracellular space] => L-Serine [cytoplasm] + Sodium [cytoplasm] | several | - | - | -
L-threonine via sodium symport | L-Threonine [extracellular space] + Sodium [extracellular space] => L-Threonine [cytoplasm] + Sodium [cytoplasm] | several | - | - | -
L-asparagine transport in via sodium symport | L-Asparagine [extracellular space] + Sodium [extracellular space] => L-Asparagine [cytoplasm] + Sodium [cytoplasm] | several | - | - | -
Alanine-Sodium symporter | L-Alanine [extracellular space] + Sodium [extracellular space] => L-Alanine [cytoplasm] + Sodium [cytoplasm] | several | - | - | -
4-aminobutyrate reversible transport in via proton symport | H+ [extracellular space] + 4-Aminobutanoate [extracellular space] <=> H+ [cytoplasm] + 4-Aminobutanoate [cytoplasm] | several | - | - | -
4-aminobutyrate reversible transport in via sodium symport (1:2) | 4-Aminobutanoate [extracellular space] + 2 Sodium [extracellular space] <=> 4-Aminobutanoate [cytoplasm] + 2 Sodium [cytoplasm] | several | - | - | -
GABA secretion via secretory vesicle (ATP driven) | H2O [cytoplasm] + ATP [cytoplasm] + 3 4-Aminobutanoate [cytoplasm] => ADP [cytoplasm] + Phosphate [cytoplasm] + H+ [cytoplasm] + 3 4-Aminobutanoate [extracellular space] | several | - | - | -
L-carnitine reversible transport | L-Carnitine [extracellular space] <=> L-Carnitine [cytoplasm] | several | - | - | -
L-carnitine outward transport (H+ antiport) | H+ [extracellular space] + L-Carnitine [cytoplasm] => H+ [cytoplasm] + L-Carnitine [extracellular space] | several | - | - | -
L-carnitine inward transport by Na+ symport | L-Carnitine [extracellular space] + Sodium [extracellular space] => L-Carnitine [cytoplasm] + Sodium [cytoplasm] | several | - | - | -
Dopamine secretion via secretory vesicle (ATP driven) | 2 H2O [cytoplasm] + 2 ATP [cytoplasm] + 3 Dopamine [cytoplasm] => 2 ADP [cytoplasm] + 2 Phosphate [cytoplasm] + 2 H+ [cytoplasm] + 3 Dopamine [extracellular space] | several | - | - | -
Dopamine reversible transport in via sodium symport (1:2) | 2 Sodium [extracellular space] + Dopamine [extracellular space] <=> 2 Sodium [cytoplasm] + Dopamine [cytoplasm] | several | - | - | -
Dopamine uniport | Dopamine [extracellular space] <=> Dopamine [cytoplasm] | several | - | - | -
Histamine secretion via secretory vesicle (ATP driven) | 2 H2O [cytoplasm] + 2 ATP [cytoplasm] + 3 Hista c [cytoplasm] => 2 ADP [cytoplasm] + 2 Phosphate [cytoplasm] + 2 H+ [cytoplasm] + 3 Hista c [extracellular space] | several | - | - | -
Histamine uniport | Hista c [extracellular space] <=> Hista c [cytoplasm] | several | - | - | -
L-leucine transport in via sodium symport | L-Leucine [extracellular space] + Sodium [extracellular space] => L-Leucine [cytoplasm] + Sodium [cytoplasm] | several | - | - | -
L-leucine transport via diffusion (extracellular to cytosol) | L-Leucine [extracellular space] <=> L-Leucine [cytoplasm] | several | - | - | -
Methionine/Leucine exchange (Met in) | L-Methionine [extracellular space] + L-Leucine [cytoplasm] => L-Methionine [cytoplasm] + L-Leucine [extracellular space] | several | - | - | -
Noradrenaline secretion via secretory vesicle (ATP driven) | 2 H2O [cytoplasm] + 2 ATP [cytoplasm] + 3 Nrpphr c [cytoplasm] => 2 ADP [cytoplasm] + 2 Phosphate [cytoplasm] + 2 H+ [cytoplasm] + 3 Nrpphr c [extracellular space] | several | - | - | -
Norepinephrine reversible transport in via sodium symport (1:2) | Nrpphr c [extracellular space] + 2 Sodium [extracellular space] <=> Nrpphr c [cytoplasm] + 2 Sodium [cytoplasm] | several | - | - | -
Norepinephrine uniport | Nrpphr c [extracellular space] <=> Nrpphr c [cytoplasm] | several | - | - | -

Subsystem: Transport, extracellular